SRR9219854.asm1 (Gibbons-Lab/2021_microbiome_course_data): Transport, Inner Membrane (part 3 of 3)
Organism: an organism or community that the file does not name
405 reactions and 337 genes.
The model file names no subsystems; reactions are grouped by the subsystem or pathway that their identifiers have in BiGG, VMH, KEGG or MetaCyc, so a group may be only a fragment of its pathway.

reaction | equation | compartment | EC | gene rule | PMID
PPPNt2rpp: 3-phenylpropionate transport via proton symport, reversible (periplasm) | H+ [periplasm] + Phenylpropanoate [periplasm] => H+ [cytosol] + Phenylpropanoate [cytosol] | several | - | k141_220_14 | -
PROGLYabcpp: L-Prolinylglycine (Pro-Gly) transport via ABC system (periplasm) | ATP [cytosol] + H2O [cytosol] + L-Prolinylglycine [periplasm] => ADP [cytosol] + H+ [cytosol] + Phosphate [cytosol] + L-Prolinylglycine [cytosol] | several | - | k141_106_18 and k141_106_19 and k141_106_20 and k141_106_21 and k141_106_22 | -
PROabcpp: L-proline transport via ABC system (periplasm) | ATP [cytosol] + H2O [cytosol] + L-Proline [periplasm] => ADP [cytosol] + H+ [cytosol] + Phosphate [cytosol] + L-Proline [cytosol] | several | - | k141_166_78 or (k141_130_31 and k141_130_32) or (k141_166_76 and k141_166_77 and k141_166_78) or (k141_260_28 and k141_260_29 and k141_260_30) or (k141_155_54 and k141_155_55 and k141_155_56 and k141_155_57) | -
PROt2rpp: L-proline reversible transport via proton symport (periplasm) | H+ [periplasm] + L-Proline [periplasm] => H+ [cytosol] + L-Proline [cytosol] | several | - | k141_214_11 or k141_70_95 | -
PROt4pp: Na+/Proline-L symporter (periplasm) | Sodium [periplasm] + L-Proline [periplasm] => Sodium [cytosol] + L-Proline [cytosol] | several | - | k141_20_24 | -
PSCLYSt2pp: Psicoselysine transport via proton symport (periplasm) | H+ [periplasm] + Psicoselysine [periplasm] => H+ [cytosol] + Psicoselysine [cytosol] | several | - | k141_27_57 | -
PSURItpp: Pseudouridine transport via permease | Pseudouridine [periplasm] => Pseudouridine [cytosol] | several | - | k141_130_66 | -
PTRCabcpp: Putrescine transport via ABC system (periplasm) | ATP [cytosol] + H2O [cytosol] + Putrescine [periplasm] => ADP [cytosol] + H+ [cytosol] + Phosphate [cytosol] + Putrescine [cytosol] | several | 3.6.3.31 | k141_238_34 or (k141_238_33 and k141_238_34) or (k141_53_40 and k141_66_15) or (k141_238_33 and k141_238_34 and k141_238_36) or (k141_238_33 and k141_238_34 and k141_238_35 and k141_238_36) or (k141_53_38 and k141_53_39 and k141_53_40 and k141_53_41) or (k141_66_15 and k141_66_16 and k141_66_17 and k141_66_18) | -
PTRCORNt7pp: Putrescine/ornithine antiporter (periplasm) | Ornithine [cytosol] + Putrescine [periplasm] <=> Ornithine [periplasm] + Putrescine [cytosol] | several | - | k141_33_32 | -
ARGORNt7pp: Arginine/ornithine antiporter (periplasm) | L-Arginine [periplasm] + Ornithine [cytosol] <=> L-Arginine [cytosol] + Ornithine [periplasm] | several | - | k141_118_8 | -
ARGAGMt7pp: Arginine/agmatine antiport (periplasm) | Agmatine [cytosol] + L-Arginine [periplasm] <=> Agmatine [periplasm] + L-Arginine [cytosol] | several | - | k141_214_6 | -
ARGt3pp: L-arginine transport out via proton antiport (cytoplasm to periplasm) | L-Arginine [cytosol] + H+ [periplasm] => L-Arginine [periplasm] + H+ [cytosol] | several | - | k141_84_61 | -
ARGabcpp: L-arginine transport via ABC system (periplasm) | L-Arginine [periplasm] + ATP [cytosol] + H2O [cytosol] => ADP [cytosol] + L-Arginine [cytosol] + H+ [cytosol] + Phosphate [cytosol] | several | 3.6.3.21 | (k141_155_57 and k141_251_118) or (k141_224_68 and k141_224_69 and k141_224_70) or (k141_155_54 and k141_155_55 and k141_155_56 and k141_155_57) or (k141_224_66 and k141_224_68 and k141_224_69 and k141_224_70) or (k141_53_45 and k141_53_46 and k141_53_47 and k141_53_48) or (k141_53_44 and k141_53_45 and k141_53_46 and k141_53_47 and k141_53_48) | -
ARGt2pp: L lysine transport in via proton symport  periplasm | L-Arginine [periplasm] + H+ [periplasm] => L-Arginine [cytosol] + H+ [cytosol] | several | - | k141_130_58 | -
ORNabcpp: Ornithine transport via ABC system (periplasm) | ATP [cytosol] + H2O [cytosol] + Ornithine [periplasm] => ADP [cytosol] + H+ [cytosol] + Ornithine [cytosol] + Phosphate [cytosol] | several | 3.6.3.21 | (k141_224_68 and k141_224_69 and k141_224_70) or (k141_224_66 and k141_224_68 and k141_224_69 and k141_224_70) or (k141_224_68 and k141_224_69 and k141_224_70 and k141_53_44) | -
PTRCt2pp: Putrescine transport in via proton symport | H+ [periplasm] + Putrescine [periplasm] => H+ [cytosol] + Putrescine [cytosol] | several | - | k141_167_17 or k141_208_51 or k141_33_32 | -
PYDAMtpp: Pyridoxamine import | Pyridoxamine [periplasm] => Pyridoxamine [cytosol] | several | - | - | -
PYDXNtpp: Pyridoxine import | Pyridoxine [periplasm] => Pyridoxine [cytosol] | several | - | - | -
PYDXtpp: Pyridoxal import | Pyridoxal [periplasm] => Pyridoxal [cytosol] | several | - | - | -
PYRt2rpp: Pyruvate reversible transport via proton symport (periplasm) | H+ [periplasm] + Pyruvate [periplasm] => H+ [cytosol] + Pyruvate [cytosol] | several | - | k141_214_56 | -
PYRt4pp: Pyruvate transport via sodium symport | Sodium [periplasm] + Pyruvate [periplasm] => Sodium [cytosol] + Pyruvate [cytosol] | several | - | k141_214_56 | -
P_XYLtpp: P methyltoluene passive diffusion | P-methyltoluene [periplasm] => P-methyltoluene [cytosol] | several | - | - | -
QUINtpp: Quinateproton symport transport | H+ [periplasm] + Quinate [periplasm] => H+ [cytosol] + Quinate [cytosol] | several | - | k141_118_33 | -
RIBabcpp: D-ribose transport via ABC system (periplasm) | ATP [cytosol] + H2O [cytosol] + D-Ribose [periplasm] => ADP [cytosol] + H+ [cytosol] + Phosphate [cytosol] + D-Ribose [cytosol] | several | 3.6.3.17 | k141_214_34 or (k141_214_33 and k141_214_34 and k141_214_35) or (k141_220_3 and k141_69_4 and k141_69_5) or (k141_69_2 and k141_69_3 and k141_69_4) or (k141_91_41 and k141_91_42 and k141_91_44) or (k141_91_42 and k141_91_43 and k141_91_44) or (k141_69_2 and k141_69_3 and k141_69_4 and k141_69_5) or (k141_91_41 and k141_91_42 and k141_91_43 and k141_91_44) | -
RMNtpp: L-rhamnose transport via proton symport (periplasm) | H+ [periplasm] + L-Rhamnose [periplasm] => H+ [cytosol] + L-Rhamnose [cytosol] | several | - | k141_101_60 | -
SALCHS4abcpp: Salmochelin S4 transport via ABC system periplasm | ATP [cytosol] + H2O [cytosol] + Salmochelin-S4 [cytosol] => ADP [cytosol] + H+ [cytosol] + Phosphate [cytosol] + Salmochelin-S4 [periplasm] | several | - | k141_53_97 or k141_70_49 | -
SALCHSXtpp: Salmochelin SX facilitated transport periplasm | Salmochelin-SX [periplasm] <=> Salmochelin-SX [cytosol] | several | - | - | -
SKMt2pp: Shikimate transport in via proton symport (periplasm) | H+ [periplasm] + Shikimate [periplasm] => H+ [cytosol] + Shikimate [cytosol] | several | - | k141_118_33 or k141_226_14 or k141_92_11 | -
SO3abcpp: Sulfite transport via ABC system (periplasm) | ATP [cytosol] + H2O [cytosol] + Sulfite [periplasm] => ADP [cytosol] + H+ [cytosol] + Phosphate [cytosol] + Sulfite [cytosol] | several | - | k141_101_51 and k141_34_102 and k141_34_103 and k141_34_104 | -
SO4t4pp_1: Sulfate transport via sodium symport | Sodium [periplasm] + Sulfate [periplasm] => Sodium [cytosol] + Sulfate [cytosol] | several | - | k141_224_84 | -
SULFACabcpp: Sulfoacetate transport via ABC system (periplasm) | ATP [cytosol] + H2O [cytosol] + Sulfoacetate [periplasm] => ADP [cytosol] + H+ [cytosol] + Phosphate [cytosol] + Sulfoacetate [cytosol] | several | - | k141_53_119 or k141_70_126 or (k141_53_116 and k141_53_119) or (k141_70_125 and k141_70_126) or (k141_53_116 and k141_53_117 and k141_53_119) or (k141_70_125 and k141_70_126 and k141_70_127) | -
TARTt2_3pp: D-tartrate transport via proton symport (3 H) (periplasm) | 3 H+ [periplasm] + D-tartrate [periplasm] => 3 H+ [cytosol] + D-tartrate [cytosol] | several | - | k141_71_5 | -
TAURabcpp: Taurine transport via ABC system (periplasm) | ATP [cytosol] + H2O [cytosol] + Taurine [periplasm] => ADP [cytosol] + H+ [cytosol] + Phosphate [cytosol] + Taurine [cytosol] | several | 3.6.3.36 | k141_70_126 or (k141_70_125 and k141_70_126) or (k141_53_116 and k141_53_117 and k141_53_119) or (k141_70_125 and k141_70_126 and k141_70_127) | -
TCYNTtpp: Thiocyanate transport via diffusion  periplasm to periplasm | Thiocyanate [periplasm] <=> Thiocyanate [cytosol] | several | - | none (spontaneous) | -
THMDt2pp: Thymidine transport in via proton symport (periplasm) | H+ [periplasm] + Thymidine [periplasm] => H+ [cytosol] + Thymidine [cytosol] | several | - | k141_188_4 or k141_224_1 | -
THMabcpp: Thiamine transport via ABC system (periplasm) | ATP [cytosol] + H2O [cytosol] + Thiamin [periplasm] => ADP [cytosol] + H+ [cytosol] + Phosphate [cytosol] + Thiamin [cytosol] | several | - | k141_157_132 and k141_157_133 and k141_157_134 | -
THYMt4pp: Thymine transport out via proton antiport  periplasm | H+ [periplasm] + Thymine [periplasm] => H+ [cytosol] + Thymine [cytosol] | several | - | k141_22_13 | -
TNTtpp: Trinitrotoluene transport via diffusion  periplasm to cytosol  irreversible | 2 4 6 Trinitrotoluene [periplasm] => 2 4 6 Trinitrotoluene [cytosol] | several | - | - | -
TTRCYCt2pp: Tetracycline transport | H+ [periplasm] + Tetracycline [periplasm] => H+ [cytosol] + Tetracycline [cytosol] | several | - | - | -
URATEtpp: Uric acid transporter | H+ [periplasm] + Urate [periplasm] => H+ [cytosol] + Urate [cytosol] | several | - | k141_84_24 | -
URAt2pp: Uracil transport in via proton symport (periplasm) | H+ [periplasm] + Uracil [periplasm] => H+ [cytosol] + Uracil [cytosol] | several | - | k141_20_14 or k141_34_16 or k141_84_24 or k141_97_62 | -
UREAtpp: Urea transport via facilitate diffusion (periplasm) | Urea [periplasm] <=> Urea [cytosol] | several | - | k141_101_41 | -
URIt2pp: Uridine transport in via proton symport (periplasm) | H+ [periplasm] + Uridine [periplasm] => H+ [cytosol] + Uridine [cytosol] | several | - | k141_188_4 or k141_224_1 | -
XANt2pp: Xanthine transport in via proton symport (periplasm) | H+ [periplasm] + Xanthine [periplasm] => H+ [cytosol] + Xanthine [cytosol] | several | - | k141_34_16 or k141_84_19 or k141_84_24 or k141_97_62 | -
XTSNt2rpp: Xanthosine transport via proton symport (periplasm) | H+ [periplasm] + Xanthosine [periplasm] => H+ [cytosol] + Xanthosine [cytosol] | several | - | k141_67_13 | -
XYLUt2pp: L-xylulose transport in via proton symport (periplasm) | H+ [periplasm] + L-Xylulose [periplasm] => H+ [cytosol] + L-Xylulose [cytosol] | several | - | k141_18_19 and k141_18_20 and k141_18_21 | -
XYLabcpp: D-xylose transport via ABC system (periplasm) | ATP [cytosol] + H2O [cytosol] + D-Xylose [periplasm] => ADP [cytosol] + H+ [cytosol] + Phosphate [cytosol] + D-Xylose [cytosol] | several | - | k141_18_7 and k141_18_8 and k141_18_9 | -
XYLt2pp: D-xylose transport in via proton symport (periplasm) | H+ [periplasm] + D-Xylose [periplasm] => H+ [cytosol] + D-Xylose [cytosol] | several | - | k141_214_96 or k141_97_65 | -
4HBZt3pp: 4-hydroxybenzoate transport out via antiporter | 4-Hydroxybenzoate [cytosol] + H+ [periplasm] => 4-Hydroxybenzoate [periplasm] + H+ [cytosol] | several | - | k141_155_27 and k141_155_28 | -
UHBZ1t_pp: UHBZ1t LPAREN pp RPAREN | 4-Hydroxybenzoate [periplasm] + H+ [periplasm] => 4-Hydroxybenzoate [cytosol] + H+ [cytosol] | several | - | k141_70_135 | -
AI2abcpp: Autoinducer-2 ABC transporter | ATP [cytosol] + H2O [cytosol] + (2R,4S)-2-methyl-2,3,3,4-tetrahydroxytetrahydrofuran [periplasm] => ADP [cytosol] + H+ [cytosol] + (2R,4S)-2-methyl-2,3,3,4-tetrahydroxytetrahydrofuran [cytosol] + Phosphate [cytosol] | several | - | k141_193_6 and k141_193_7 and k141_193_8 and k141_193_9 | -
AI2tpp: Quorum signal AI-2 exporter | (2R,4S)-2-methyl-2,3,3,4-tetrahydroxytetrahydrofuran [cytosol] => (2R,4S)-2-methyl-2,3,3,4-tetrahydroxytetrahydrofuran [periplasm] | several | - | k141_118_12 | -
ALAabcpp: L-alanine transport via ABC system (periplasm) | L-Alanine [periplasm] + ATP [cytosol] + H2O [cytosol] => ADP [cytosol] + L-Alanine [cytosol] + H+ [cytosol] + Phosphate [cytosol] | several | - | (k141_260_28 and k141_260_29 and k141_260_30) or (k141_260_24 and k141_260_27 and k141_260_28 and k141_260_29 and k141_260_30) or (k141_260_26 and k141_260_27 and k141_260_28 and k141_260_29 and k141_260_30) | -
ALAtpp: L-alanine export via facilited diffusion | L-Alanine [cytosol] => L-Alanine [periplasm] | several | - | k141_166_85 | -
ALAt2pp: L-alanine transport in via proton symport (periplasm) | L-Alanine [periplasm] + H+ [periplasm] => L-Alanine [cytosol] + H+ [cytosol] | several | - | k141_239_36 or k141_88_32 or k141_91_59 | -
ALAt4pp: L-alanine transport in via sodium symport (periplasm) | L-Alanine [periplasm] + Sodium [periplasm] => L-Alanine [cytosol] + Sodium [cytosol] | several | - | k141_157_73 | -
ARBabcpp: L-arabinose transport via ABC system (periplasm) | L-Arabinose [periplasm] + ATP [cytosol] + H2O [cytosol] => ADP [cytosol] + L-Arabinose [cytosol] + H+ [cytosol] + Phosphate [cytosol] | several | 3.6.3.17 | k141_251_102 and k141_251_103 and k141_251_104 | -
ARBt3ipp: L-arabinose transport via proton antiport (periplasm) | L-Arabinose [cytosol] + H+ [periplasm] => L-Arabinose [periplasm] + H+ [cytosol] | several | - | k141_118_49 | -
ARBt2rpp: L-arabinose transport via proton symport (periplasm) | L-Arabinose [periplasm] + H+ [periplasm] => L-Arabinose [cytosol] + H+ [cytosol] | several | - | k141_252_13 | -
CADVtpp: Lysine/Cadaverine antiporter (periplasm) | 1,5-Diaminopentane [cytosol] + H+ [periplasm] + L-Lysine [periplasm] => 1,5-Diaminopentane [periplasm] + H+ [cytosol] + L-Lysine [cytosol] | several | - | k141_214_6 | -
LYSt3pp: L-lysine transport out via proton antiport (cytoplasm to periplasm) | H+ [periplasm] + L-Lysine [cytosol] => H+ [cytosol] + L-Lysine [periplasm] | several | - | k141_53_58 or k141_84_61 | -
LYSabcpp: L-lysine transport via ABC system (periplasm) | ATP [cytosol] + H2O [cytosol] + L-Lysine [periplasm] => ADP [cytosol] + H+ [cytosol] + L-Lysine [cytosol] + Phosphate [cytosol] | several | 3.6.3.21 | (k141_155_57 and k141_251_118) or (k141_224_68 and k141_224_69 and k141_224_70) or (k141_155_57 and k141_224_66 and k141_224_68 and k141_53_45) or (k141_224_66 and k141_224_68 and k141_224_69 and k141_224_70) or (k141_224_68 and k141_224_69 and k141_224_70 and k141_53_44) | -
LYSt2pp: L-lysine transport in via proton symport (periplasm) | H+ [periplasm] + L-Lysine [periplasm] => H+ [cytosol] + L-Lysine [cytosol] | several | - | k141_130_58 | -
CD2t4pp: Cadmium (Cd+2) transport out via proton antiport (periplasm) | Cadmium [cytosol] + H+ [periplasm] + Potassium [periplasm] => Cadmium [periplasm] + H+ [cytosol] + Potassium [cytosol] | several | - | k141_19_3 or k141_22_47 or (k141_101_53 and k141_22_47) | -
NH4t4pp: Ammonium transport out via K+ antiport (periplasm) | Potassium [cytosol] + Ammonium [periplasm] => Potassium [periplasm] + Ammonium [cytosol] | several | - | k141_70_46 | -
COBALTt4pp: Cobalt transport out via proton antiporter (periplasm) | Co2+ [cytosol] + H+ [periplasm] + Potassium [periplasm] => Co2+ [periplasm] + H+ [cytosol] + Potassium [cytosol] | several | - | k141_19_3 or k141_22_47 or (k141_101_53 and k141_22_47) | -
FE2t4pp: Iron(II) transport out via antiport (periplasm) | Fe2+ [cytosol] + H+ [periplasm] + Potassium [periplasm] => Fe2+ [periplasm] + H+ [cytosol] + Potassium [cytosol] | several | - | k141_22_47 or (k141_101_53 and k141_22_47) | -
FE2Gabcpp: Iron (II) transport via ABC system (GTP) (periplasm) | Fe2+ [periplasm] + GTP [cytosol] + H2O [cytosol] => Fe2+ [cytosol] + GDP [cytosol] + H+ [cytosol] + Phosphate [cytosol] | several | - | k141_27_19 | -
HKtpp: H+/K+ gastric/non-gastric P-ATPase and ABC ATPase (periplasm) | ATP [cytosol] + H2O [cytosol] + Potassium [periplasm] => ADP [cytosol] + H+ [periplasm] + Potassium [cytosol] + Phosphate [cytosol] | several | 3.6.3.10, 3.6.3.12 | k141_33_38 and k141_33_39 and k141_33_40 | -
NI2t4pp: Nickel transport out via antiport (periplasm) | H+ [periplasm] + Potassium [periplasm] + Nickel [cytosol] => H+ [cytosol] + Potassium [cytosol] + Nickel [periplasm] | several | - | k141_19_3 or k141_22_47 or (k141_101_53 and k141_22_47) | -
ZN2t4pp: Zinc transport out via antiport (periplasm) | H+ [periplasm] + Potassium [periplasm] + Zinc [cytosol] => H+ [cytosol] + Potassium [cytosol] + Zinc [periplasm] | several | - | k141_19_3 or k141_22_47 or (k141_101_53 and k141_22_47) | -
CHLabcpp: Choline transport via ABC system (periplasm) | ATP [cytosol] + Choline [periplasm] + H2O [cytosol] => ADP [cytosol] + Choline [cytosol] + H+ [cytosol] + Phosphate [cytosol] | several | - | (k141_130_31 and k141_130_32) or (k141_166_77 and k141_166_78) or (k141_130_31 and k141_130_32 and k141_130_33) or (k141_130_31 and k141_130_32 and k141_130_33 and k141_130_34) | -
CHLt3pp: Choline transport via proton antiport (periplasm) | Choline [cytosol] + H+ [periplasm] => Choline [periplasm] + H+ [cytosol] | several | - | k141_251_137 | -
CHLt2pp: Choline transport via proton symport (periplasm) | Choline [periplasm] + H+ [periplasm] => Choline [cytosol] + H+ [cytosol] | several | - | k141_251_5 or k141_70_173 | -
CHOLt4ipp: Choline  sodium cotransport | Choline [periplasm] + Sodium [periplasm] => Choline [cytosol] + Sodium [cytosol] | several | - | k141_243_2 | -
CRNDabcpp: D-carnitine transport via ABC system (periplasm) | ATP [cytosol] + D-Carnitine [periplasm] + H2O [cytosol] => ADP [cytosol] + D-Carnitine [cytosol] + H+ [cytosol] + Phosphate [cytosol] | several | - | k141_166_76 and k141_166_77 and k141_166_78 | -
CRNt8pp: L-carnitine/D-carnitine antiporter (periplasm) | D-Carnitine [cytosol] + L-Carnitine [periplasm] => D-Carnitine [periplasm] + L-Carnitine [cytosol] | several | - | k141_157_107 | -
CRNDt2rpp: D-carnitine outward transport (H+ antiport) | D-Carnitine [periplasm] + H+ [periplasm] => D-Carnitine [cytosol] + H+ [cytosol] | several | - | k141_214_11 | -
CRO4abcpp: Chromate transport via ABC system (periplasm) | ATP [cytosol] + Chromate [periplasm] + H2O [cytosol] => ADP [cytosol] + Chromate [cytosol] + H+ [cytosol] + Phosphate [cytosol] | several | - | k141_101_51 and k141_34_102 and k141_34_103 and k141_34_104 | -
CRO4t3pp: Chromate transport out via proton antiport (cytoplasm to periplasm) | Chromate [cytosol] + H+ [periplasm] => Chromate [periplasm] + H+ [cytosol] | several | - | - | -
CYSIabcpp: L cystine uptake via ABC system periplasm | ATP [cytosol] + L Cystine [periplasm] + H2O [cytosol] => ADP [cytosol] + L Cystine [cytosol] + H+ [cytosol] + Phosphate [cytosol] | several | 3.6.3.21 | - | -
CYSItpp: Cystine efflux transport | L Cystine [cytosol] => L Cystine [periplasm] | several | - | k141_101_25 | -
CYSabc2pp: L-cysteine export via ABC system (cytoplasm to periplasm) | ATP [cytosol] + L-Cysteine [cytosol] + H2O [cytosol] => ADP [cytosol] + L-Cysteine [periplasm] + H+ [cytosol] + Phosphate [cytosol] | several | 3.6.3.21 | k141_53_69 and k141_53_70 | -
CYSabcpp: L-cysteine uptake via ABC system (periplasm) | ATP [cytosol] + L-Cysteine [periplasm] + H2O [cytosol] => ADP [cytosol] + L-Cysteine [cytosol] + H+ [cytosol] + Phosphate [cytosol] | several | 3.6.3.21 | k141_251_117 and k141_251_118 and k141_251_120 | -
CYStpp: L-cysteine export via facilitated transport | L-Cysteine [cytosol] => L-Cysteine [periplasm] | several | - | k141_118_44 or k141_198_30 | -
DARBabcpp: D-arabinose transport via ABC system (periplasm) | D Arabinose [periplasm] + ATP [cytosol] + H2O [cytosol] => ADP [cytosol] + D Arabinose [cytosol] + H+ [cytosol] + Phosphate [cytosol] | several | - | k141_251_102 and k141_251_103 and k141_251_104 | -
DARBt3ipp: D-arabinose transport via proton antiport (periplasm) | D Arabinose [cytosol] + H+ [periplasm] => D Arabinose [periplasm] + H+ [cytosol] | several | - | k141_118_49 | -
DARBt2rpp: D-arabinose transport via proton symport (periplasm) | D Arabinose [periplasm] + H+ [periplasm] => D Arabinose [cytosol] + H+ [cytosol] | several | - | k141_252_13 | -
FORt2pp: Formate transport via proton symport (uptake only, periplasm) | Formate [periplasm] + H+ [periplasm] => Formate [cytosol] + H+ [cytosol] | several | - | k141_224_30 or k141_34_21 or k141_53_87 | -
FORtppi: Formate transport via diffusion (cytoplasm to periplasm) | Formate [cytosol] => Formate [periplasm] | several | - | k141_34_21 or k141_53_87 | -
OXFOt4pp: Oxalate:Formate antiporter (periplasm) | Formate [cytosol] + Oxalate [periplasm] <=> Formate [periplasm] + Oxalate [cytosol] | several | - | k141_106_16 | -
GLYBabcpp: Glycine betaine transport via ABC system (periplasm) | ATP [cytosol] + Glycine betaine [periplasm] + H2O [cytosol] => ADP [cytosol] + Glycine betaine [cytosol] + H+ [cytosol] + Phosphate [cytosol] | several | - | (k141_130_31 and k141_130_32) or (k141_166_77 and k141_166_78) or (k141_130_31 and k141_130_32 and k141_130_33) or (k141_166_76 and k141_166_77 and k141_166_78) or (k141_130_31 and k141_130_32 and k141_130_33 and k141_130_34) | -
GLYBt3pp: Glycine betaine transport via proton antiport (periplasm) | Glycine betaine [cytosol] + H+ [periplasm] => Glycine betaine [periplasm] + H+ [cytosol] | several | - | k141_251_137 | -
GLYBt2pp: Glycine betaine transport via proton symport (periplasm) | Glycine betaine [periplasm] + H+ [periplasm] => Glycine betaine [cytosol] + H+ [cytosol] | several | - | k141_214_11 or k141_251_5 | -
GLYBti4pp: Betaine transport  sodium symport | Glycine betaine [periplasm] + Sodium [periplasm] => Glycine betaine [cytosol] + Sodium [cytosol] | several | - | k141_243_2 | -
GLYt2pp: Glycine transport in via proton symport (periplasm) | Glycine [periplasm] + H+ [periplasm] => Glycine [cytosol] + H+ [cytosol] | several | - | k141_251_5 or k141_88_32 or k141_91_59 | -
GLYtpp: Glycine transport via facillitated diffusion | Glycine [cytosol] <=> Glycine [periplasm] | several | - | k141_101_41 | -
GLYt4pp: Glycine transport in via sodium symport (periplasm) | Glycine [periplasm] + Sodium [periplasm] => Glycine [cytosol] + Sodium [cytosol] | several | - | k141_157_73 | -
GSNt2pp: Guanosine transport in via proton symport (periplasm) | Guanosine [periplasm] + H+ [periplasm] => Guanosine [cytosol] + H+ [cytosol] | several | - | k141_188_4 | -
GSNt3pp: Guanosine transport out via proton antiport (periplasm) | Guanosine [cytosol] + H+ [periplasm] => Guanosine [periplasm] + H+ [cytosol] | several | - | k141_97_70 | -
GTHRDabc2pp: Glutathione export via ABC system (cytoplasm to periplasm) | ATP [cytosol] + Reduced glutathione [cytosol] + H2O [cytosol] => ADP [cytosol] + Reduced glutathione [periplasm] + H+ [cytosol] + Phosphate [cytosol] | several | - | k141_70_48 or (k141_53_69 and k141_53_70) | -
GTHRDabcpp: Reduced glutathione via ABC system (periplasm) | ATP [cytosol] + Reduced glutathione [periplasm] + H2O [cytosol] => ADP [cytosol] + Reduced glutathione [cytosol] + H+ [cytosol] + Phosphate [cytosol] | several | - | k141_119_29 and k141_119_30 and k141_119_31 and k141_119_32 | -
ILEabcpp: L-isoleucine transport via ABC system (periplasm) | ATP [cytosol] + H2O [cytosol] + L-Isoleucine [periplasm] => ADP [cytosol] + H+ [cytosol] + L-Isoleucine [cytosol] + Phosphate [cytosol] | several | - | (k141_155_54 and k141_155_55 and k141_155_56 and k141_155_57) or (k141_260_24 and k141_260_28 and k141_260_29 and k141_260_30) or (k141_260_24 and k141_260_27 and k141_260_28 and k141_260_29 and k141_260_30) or (k141_260_26 and k141_260_27 and k141_260_28 and k141_260_29 and k141_260_30) | -
ILEt3pp: L-isoleucine transport out via proton antiport (periplasm) | H+ [periplasm] + L-Isoleucine [cytosol] => H+ [cytosol] + L-Isoleucine [periplasm] | several | - | k141_91_132 | -
ILEt2rpp: L-isoleucine reversible transport via proton symport (periplasm) | H+ [periplasm] + L-Isoleucine [periplasm] => H+ [cytosol] + L-Isoleucine [cytosol] | several | - | k141_70_96 | -
INSt2pp: Inosine transport in via proton symport (periplasm) | H+ [periplasm] + Inosine [periplasm] => H+ [cytosol] + Inosine [cytosol] | several | - | k141_188_4 or k141_224_1 or k141_67_13 | -
INSt3pp: Inosine transport out via proton antiport (perisplasm) | H+ [periplasm] + Inosine [cytosol] => H+ [cytosol] + Inosine [periplasm] | several | - | k141_97_70 | -
LCTSt3ipp: Lactose transport via proton aniport (periplasm) | H+ [periplasm] + Lactose [cytosol] => H+ [cytosol] + Lactose [periplasm] | several | - | k141_118_49 or k141_130_72 or k141_157_137 | -
LCTStpp: Lactose transport via proton symport (periplasm) | H+ [periplasm] + Lactose [periplasm] => H+ [cytosol] + Lactose [cytosol] | several | - | k141_70_145 | -
LEUabcpp: L-leucine transport via ABC system (periplasm) | ATP [cytosol] + H2O [cytosol] + L-Leucine [periplasm] => ADP [cytosol] + H+ [cytosol] + L-Leucine [cytosol] + Phosphate [cytosol] | several | - | (k141_260_28 and k141_260_29 and k141_260_30) or (k141_155_54 and k141_155_55 and k141_155_56 and k141_155_57) or (k141_260_24 and k141_260_28 and k141_260_29 and k141_260_30) or (k141_260_27 and k141_260_28 and k141_260_29 and k141_260_30) or (k141_260_24 and k141_260_27 and k141_260_28 and k141_260_29 and k141_260_30) or (k141_260_26 and k141_260_27 and k141_260_28 and k141_260_29 and k141_260_30) | -
LEUt3pp: L-leucine transport out via proton antiport (periplasm) | H+ [periplasm] + L-Leucine [cytosol] => H+ [cytosol] + L-Leucine [periplasm] | several | - | k141_251_2 or k141_91_132 | -
LEUt2rpp: L-leucine reversible transport via proton symport (periplasm) | H+ [periplasm] + L-Leucine [periplasm] => H+ [cytosol] + L-Leucine [cytosol] | several | - | k141_70_96 | -
MELIBt2pp: Melibiose transport in via symport (periplasm) | H+ [periplasm] + Melibiose [periplasm] => H+ [cytosol] + Melibiose [cytosol] | several | - | k141_107_51 or k141_214_1 or k141_70_145 or k141_71_8 | -
MELIBt3ipp: Melibiose transport in via antiport (periplasm) | H+ [periplasm] + Melibiose [cytosol] => H+ [cytosol] + Melibiose [periplasm] | several | - | k141_118_49 | -
METabcpp: L-methionine transport via ABC system (periplasm) | ATP [cytosol] + H2O [cytosol] + L-Methionine [periplasm] => ADP [cytosol] + H+ [cytosol] + L-Methionine [cytosol] + Phosphate [cytosol] | several | - | (k141_157_262 and k141_157_263) or (k141_157_261 and k141_157_262 and k141_157_263) or (k141_155_54 and k141_155_55 and k141_155_56 and k141_155_57) | -
METt3pp: L-methionine tranport out via proton antiport (periplasm) | H+ [periplasm] + L-Methionine [cytosol] => H+ [cytosol] + L-Methionine [periplasm] | several | - | k141_251_2 or k141_91_132 | -
MN2tipp: Manganese transport in via permease (no H+) | Manganese [cytosol] => Manganese [periplasm] | several | - | k141_251_25 | -
MNt2pp: Manganese (Mn+2) transport in via proton symport (periplasm) | H+ [periplasm] + Manganese [periplasm] => H+ [cytosol] + Manganese [cytosol] | several | - | k141_224_2 or (k141_255_3 and k141_255_4 and k141_255_5) | -
PHEME2abcpp: Protoheme transport via ABC system  periplasm to cytosol | ATP [cytosol] + H2O [cytosol] + Protoheme [periplasm] => ADP [cytosol] + H+ [cytosol] + Protoheme [cytosol] + Phosphate [cytosol] | several | - | k141_132_4 and k141_211_86 and k141_211_88 | -
PHEMEabcpp: Protoheme transport via ABC system (periplasm) | ATP [cytosol] + H2O [cytosol] + Protoheme [cytosol] => ADP [cytosol] + H+ [cytosol] + Protoheme [periplasm] + Phosphate [cytosol] | several | 3.6.3.41 | (k141_130_100 and k141_130_101 and k141_130_99) or (k141_130_100 and k141_130_101 and k141_130_97 and k141_130_98 and k141_130_99) | -
PHEt2rpp: L-phenylalanine reversible transport via proton symport (periplasm) | H+ [periplasm] + L-Phenylalanine [periplasm] => H+ [cytosol] + L-Phenylalanine [cytosol] | several | - | k141_151_23 or k141_157_175 or k141_22_48 or k141_260_11 | -
PHEtipp: L-phenylalanine transport out (periplasm) | L-Phenylalanine [cytosol] => L-Phenylalanine [periplasm] | several | - | k141_151_23 | -
SERt2rpp: L-serine reversible transport via proton symport (periplasm) | H+ [periplasm] + L-Serine [periplasm] => H+ [cytosol] + L-Serine [cytosol] | several | - | k141_109_47 or k141_252_56 | -
SERtpp: L-serine export via facilitated transport | L-Serine [cytosol] => L-Serine [periplasm] | several | - | k141_118_44 | -
SERt4pp: L-serine via sodium symport (periplasm) | Sodium [periplasm] + L-Serine [periplasm] => Sodium [cytosol] + L-Serine [cytosol] | several | - | k141_109_22 | -
SPMDabcpp: Spermidine transport via ABC system (periplasm) | ATP [cytosol] + H2O [cytosol] + Spermidine [periplasm] => ADP [cytosol] + H+ [cytosol] + Phosphate [cytosol] + Spermidine [cytosol] | several | 3.6.3.31 | (k141_238_33 and k141_238_34) or (k141_53_40 and k141_66_15) or (k141_238_33 and k141_238_34 and k141_238_36) or (k141_238_33 and k141_238_34 and k141_238_35 and k141_238_36) or (k141_66_15 and k141_66_16 and k141_66_17 and k141_66_18) | -
SPMDt3pp: Spermidine transport out via proton antiport (periplasm) | H+ [periplasm] + Spermidine [cytosol] => H+ [cytosol] + Spermidine [periplasm] | several | - | k141_118_13 and k141_118_14 | -
THRabcpp: L-threonine transport via ABC system (periplasm) | ATP [cytosol] + H2O [cytosol] + L-Threonine [periplasm] => ADP [cytosol] + H+ [cytosol] + Phosphate [cytosol] + L-Threonine [cytosol] | several | - | (k141_260_24 and k141_260_27 and k141_260_28 and k141_260_29 and k141_260_30) or (k141_260_26 and k141_260_27 and k141_260_28 and k141_260_29 and k141_260_30) | -
THRt2pp: L-threonine efflux transport via proton antiport (periplasm) | H+ [periplasm] + L-Threonine [cytosol] => H+ [cytosol] + L-Threonine [periplasm] | several | - | k141_119_48 or k141_88_55 | -
THRt2rpp: L-threonine reversible transport via proton symport (periplasm) | H+ [periplasm] + L-Threonine [periplasm] => H+ [cytosol] + L-Threonine [cytosol] | several | - | k141_109_47 | -
THRt4pp: L-threonine  via sodium symport (periplasm) | Sodium [periplasm] + L-Threonine [periplasm] => Sodium [cytosol] + L-Threonine [cytosol] | several | - | k141_109_22 | -
TRPt2rpp: L-tryptophan reversible transport via proton symport (periplasm) | H+ [periplasm] + L-Tryptophan [periplasm] => H+ [cytosol] + L-Tryptophan [cytosol] | several | - | k141_109_91 or k141_151_23 or k141_157_175 or k141_25_8 or k141_260_11 | -
TRPtipp: L-tryptophan transport out (periplasm) | L-Tryptophan [cytosol] => L-Tryptophan [periplasm] | several | - | k141_151_23 | -
TYRt2rpp: L-tyrosine reversible transport via proton symport (periplasm) | H+ [periplasm] + L-Tyrosine [periplasm] => H+ [cytosol] + L-Tyrosine [cytosol] | several | - | k141_151_23 or k141_157_175 or k141_22_48 or k141_251_110 or k141_260_11 | -
TYRtipp: L-tyrosine transport out (periplasm) | L-Tyrosine [cytosol] => L-Tyrosine [periplasm] | several | - | k141_151_23 | -
VALabcpp: L-valine transport via ABC system (periplasm) | ATP [cytosol] + H2O [cytosol] + L-Valine [periplasm] => ADP [cytosol] + H+ [cytosol] + Phosphate [cytosol] + L-Valine [cytosol] | several | - | (k141_155_54 and k141_155_55 and k141_155_56 and k141_155_57) or (k141_260_24 and k141_260_28 and k141_260_29 and k141_260_30) or (k141_260_24 and k141_260_27 and k141_260_28 and k141_260_29 and k141_260_30) or (k141_260_26 and k141_260_27 and k141_260_28 and k141_260_29 and k141_260_30) | -
VALt3pp: L-valine transport out via proton antiport (periplasm) | H+ [periplasm] + L-Valine [cytosol] => H+ [cytosol] + L-Valine [periplasm] | several | - | k141_91_132 or (k141_166_73 and k141_166_74) | -
VALt2rpp: L-valine reversible transport via proton symport (periplasm) | H+ [periplasm] + L-Valine [periplasm] => H+ [cytosol] + L-Valine [cytosol] | several | - | k141_70_96 or (k141_166_73 and k141_166_74) | -